AGORA2 Escherichia coli KTE54: Fatty acid biosynthesis
Organism: Escherichia coli KTE54
3 reactions and 2 genes.

1. 3-Hydroxy-OPC4-CoA :NAD+ Oxidoreductase (HOPC4OR)
   3-Hydroxy-OPC4-CoA + NAD+ <=> 3-Oxo-OPC4-CoA + H+ + NADH  (cytosol)
   Genes: A1SG_RS18320 or A1SG_RS04530

2. 3-Hydroxy-OPC6-CoA:NAD+ Oxidoreductase (HOPC6OR)
   3-Hydroxy-OPC6-CoA + NAD+ <=> 3-Oxo-OPC6-CoA + H+ + NADH  (cytosol)
   Genes: A1SG_RS18320 or A1SG_RS04530

3. 3-Hydroxy-OPC8-CoA:NAD+ Oxidoreductase (HOPC8OR)
   3-Hydroxy-OPC8-CoA + NAD+ <=> 3-Oxo-OPC8-CoA + H+ + NADH  (cytosol)
   Genes: A1SG_RS18320 or A1SG_RS04530

Genes: A1SG_RS18320, A1SG_RS04530